SRR9274653.asm1 (Gibbons-Lab/2021_microbiome_course_data): Pentose and glucuronate interconversions
Organism: an organism or community that the file does not name
5 reactions and 3 genes.
The model file names no subsystems; reactions are grouped by the subsystem or pathway that their identifiers have in BiGG, VMH, KEGG or MetaCyc, so a group may be only a fragment of its pathway.

1. D-arabinitol transport in via proton symporter (ABTpp2)
   D-Arabitol [extracellular space] + H+ [extracellular space] => D-Arabitol [cytosol] + H+ [cytosol]
   Genes: k141_8_18

2. D-arabitol dehydrogenase (ABTDG), EC 1.1.1.11
   D-Arabitol + NAD+ <=> H+ + NADH + D-Xylulose  (cytosol)

3. Arabinose reductase (ARABR), EC 1.1.1.2, 1.1.1.21
   L-Arabinose + H+ + NADPH => L Arabinitol + NADP+  (cytosol)
   Genes: k141_20_17 or k141_23_199

4. Ribitol transport in via proton symporter (Rbtt2)
   H+ [extracellular space] + Ribitol [extracellular space] => H+ [cytosol] + Ribitol [cytosol]
   Genes: k141_8_18

5. Ribitol dehydrogenase (RBTDG), EC 1.1.1.56
   NAD+ + Ribitol <=> H+ + NADH + D-Ribulose  (cytosol)

Genes: k141_8_18, k141_20_17, k141_23_199